BiGGr 562_14013: Threonine and Lysine Metabolism
Organism: Escherichia coli (genome 562.14013)
19 reactions and 25 genes.
The model file names no subsystems; reactions are grouped by the subsystem or pathway that their identifiers have in BiGG, VMH, KEGG or MetaCyc, so a group may be only a fragment of its pathway.

1. succinyl-diaminopimelate desuccinylase (SDPDS), EC 3.5.1.18
   H2O + N-(3-carboxylatopropionyl)-LL-2,6-diaminopimelate(2-) => (2S,6S)-2,6-diaminopimelic acid dizwitterion + succinate(2-)  (cytosol)
   Genes: OPABBGCH_01143
   Rhea 22608

2. diaminopimelate epimerase (DAPE), EC 5.1.1.7
   (2S,6S)-2,6-diaminopimelic acid dizwitterion <=> meso-2,6-diaminopimelic acid dizwitterion  (cytosol)
   Genes: OPABBGCH_04457
   Rhea 15393

3. diaminopimelate decarboxylase (DAPDC), EC 4.1.1.20
   meso-2,6-diaminopimelic acid dizwitterion + hydron => CO2 + L-lysinium(1+)  (cytosol)
   Genes: OPABBGCH_00742
   Rhea 15101

4. lysine 2,3-aminomutase (LYSAM), EC 5.4.3.2
   L-lysinium(1+) <=> (3S)-3,6-diammoniohexanoate  (cytosol)
   Genes: OPABBGCH_04105
   Rhea 19177

5. lysine decarboxylase (LYSDC), EC 4.1.1.18
   hydron + L-lysinium(1+) => cadaverine(2+) + CO2  (cytosol)
   Genes: OPABBGCH_03614 or OPABBGCH_04122
   Rhea 22352

6. homoserine kinase (HSK), EC 2.7.1.39
   ATP(4-) + L-homoserine => ADP(3-) + hydron + O-phosphonato-L-homoserine(2-)  (cytosol)
   Genes: OPABBGCH_03797
   Rhea 13985

7. aspartate kinase (ASPK), EC 2.7.2.4
   L-aspartate(1-) + ATP(4-) <=> 4-phosphonato-L-aspartic acid(2-) + ADP(3-)  (cytosol)
   Genes: OPABBGCH_03798 or OPABBGCH_04321 or OPABBGCH_04229
   Rhea 23776

8. aspartate-semialdehyde dehydrogenase (ASAD), EC 1.2.1.11
   L-aspartic acid 4-semialdehyde + NADP(3-) + phosphate <=> 4-phosphonato-L-aspartic acid(2-) + hydron + NADPH(4-)  (cytosol)
   Genes: OPABBGCH_00085
   Rhea 24284

9. dihydrodipicolinate reductase (NADPH) (DHDPRy), EC 1.3.1.26
   (S)-2,3-dihydrodipicolinate(2-) + hydron + NADPH(4-) => NADP(3-) + (S)-2,3,4,5-tetrahydrodipicolinate(2-)  (cytosol)
   Genes: OPABBGCH_03769

10. homoserine dehydrogenase (NADPH) (HSDy), EC 1.1.1.3
   L-homoserine + NADP(3-) <=> L-aspartic acid 4-semialdehyde + hydron + NADPH(4-)  (cytosol)
   Genes: OPABBGCH_04321 or OPABBGCH_03798
   Rhea 15761

11. dihydrodipicolinate synthase (DHDPS)
   L-aspartic acid 4-semialdehyde + pyruvate => (S)-2,3-dihydrodipicolinate(2-) + 2 H2O + hydron  (cytosol)
   Genes: OPABBGCH_01136
   Rhea 14845

12. L-allo-threonine dehydrogenase (ATHRDHr), EC 1.1.1.381
   L-allothreonine zwitterion + NADP(3-) <=> L-2-amino-3-oxobutanoic acid + hydron + NADPH(4-)  (cytosol)
   Genes: OPABBGCH_02097
   Rhea 30055

13. L-2-amino-3-oxobutanoate decarboxylation (spontaneous) (AOBUTDs), EC 1.1.1.381
   L-2-amino-3-oxobutanoic acid + hydron => ammonioacetone + CO2  (cytosol)
   Genes: none (spontaneous)
   Rhea 25653

14. aminopropanol dehydrogenase reversible (APPLDHr), EC 1.1.1.75, 2.3.1.37
   ammonioacetone + hydron + NADH(2-) <=> (2R)-2-hydroxypropylammonium + NAD(1-)  (cytosol)
   Genes: OPABBGCH_04314
   Rhea 16517

15. tetrahydrodipicolinate succinylase (THDPS), EC 2.3.1.117
   H2O + succinyl-CoA(5-) + (S)-2,3,4,5-tetrahydrodipicolinate(2-) => coenzyme A(4-) + L-2-succinylamino-6-oxoheptanedioate(3-)  (cytosol)
   Genes: OPABBGCH_03635
   Rhea 17325

16. succinyldiaminopimelate transaminase (SDPTA), EC 2.6.1.17
   2-oxoglutarate(2-) + N-(3-carboxylatopropionyl)-LL-2,6-diaminopimelate(2-) <=> L-glutamate(1-) + L-2-succinylamino-6-oxoheptanedioate(3-)  (cytosol)
   Genes: OPABBGCH_00155 or OPABBGCH_02340 or OPABBGCH_01865 or OPABBGCH_00933 or OPABBGCH_02821
   Rhea 11960

17. phospho-L-threonine phosphatase (periplasmic) (PTHRpp), EC 3.1.3
   H2O + O-phosphonato-L-threonine(2-) => phosphate + L-threonine zwitterion  (periplasm)
   Genes: OPABBGCH_04196 or OPABBGCH_03407
   Rhea 30579

18. L-allo-Threonine Aldolase (THRA2)
   L-allothreonine zwitterion => acetaldehyde + glycine  (cytosol)
   Genes: OPABBGCH_01059 or OPABBGCH_02936
   Rhea 26209

19. Threonine aldolase (THRA), EC 4.1.2.48, 4.1.2.5
   L-threonine zwitterion => acetaldehyde + glycine  (cytosol)
   Genes: OPABBGCH_01059 or OPABBGCH_02936
   Rhea 19625

Genes: OPABBGCH_04105, OPABBGCH_01143, OPABBGCH_04457, OPABBGCH_03769, OPABBGCH_03797, OPABBGCH_00155, OPABBGCH_02340, OPABBGCH_01865, OPABBGCH_00933, OPABBGCH_02821, OPABBGCH_01136, OPABBGCH_03798, OPABBGCH_04321, OPABBGCH_04229, OPABBGCH_00085, OPABBGCH_00742, OPABBGCH_04196, OPABBGCH_03407, OPABBGCH_03614, OPABBGCH_04122, OPABBGCH_03635, OPABBGCH_01059, OPABBGCH_02936, OPABBGCH_02097, OPABBGCH_04314